Path2Models BMID000000140995: Pantothenate and CoA biosynthesis
Organism: Caldicellulosiruptor bescii (strain ATCC BAA-1888 / DSM 6725 / Z-1320)
23 reactions and 28 genes.
The model assigns no subsystems; reactions are grouped by the KEGG pathway of their KEGG reaction, so a group may be only a fragment of its pathway. Arrows are two-way because the pipeline did not curate directions.

1. pyruvate:pyruvate acetaldehydetransferase (decarboxylating) (MNXR392_i), EC 2.2.1.6, 4.1.3.18
   H(+) + 2 pyruvate <-> CO(2) + 2-acetyllactate  (intracellular)
   Genes: ilvB [Athe_0502] or ilvN [Athe_0503] or ilvB [Athe_0666] or MetaCyc_GH8H_512_MONOMER or MetaCyc_GH8H_677_MONOMER or MetaCyc_GH8H_511_MONOMER
   KEGG R00006, R00226

2. 2,3-Dihydroxy-3-methylbutanoate:NADP+ oxidoreductase (isomerizing) (MNXR3145_i), EC 1.1.1.86
   H(+) + 2-acetyllactate + NADPH <-> NADP(+) + 2,3-dihydroxy-3-methylbutanoate  (intracellular)
   Genes: ilvC [Athe_0504] or MetaCyc_GH8H_513_MONOMER
   KEGG R03051, R04439

3. 2,3-Dihydroxy-3-methylbutanoate hydro-lyase (MNXR1535_i), EC 4.2.1.9
   2,3-dihydroxy-3-methylbutanoate <-> H2O + 3-methyl-2-oxobutanoate  (intracellular)
   Genes: ilvD [Athe_0665] or MetaCyc_GH8H_676_MONOMER
   KEGG R01209, R04441

4. L-Valine:2-oxoglutarate aminotransferase (MNXR32586_i), EC 2.6.1.42, 2.6.1.6
   3-methyl-2-oxobutanoate + L-glutamate <-> L-valine zwitterion + 2-oxoglutarate  (intracellular)
   Genes: ilvE [Athe_0664] or MetaCyc_GH8H_675_MONOMER
   KEGG R01214

5. 5,10-Methylenetetrahydrofolate:3-methyl-2-oxobutanoate hydroxymethyltransferase (MNXR3626_i), EC 2.1.2.11
   (6R)-5,10-methylenetetrahydrofolate + H2O + 3-methyl-2-oxobutanoate <-> (6S)-5,6,7,8-tetrahydrofolate + 2-dehydropantoate  (intracellular)
   Genes: panB [Athe_1981] or MetaCyc_GH8H_2022_MONOMER
   KEGG R01226

6. (R)-Pantoate:NADP+ 2-oxidoreductase (MNXR1788_i), EC 1.1.1.169
   H(+) + NADPH + 2-dehydropantoate <-> NADP(+) + (R)-pantoate  (intracellular)
   KEGG R02472

7. 5,6-Dihydrouracil:NADP+ oxidoreductase (MNXR1810_i), EC 1.3.1.1, 1.3.1.2
   H(+) + uracil + NADPH <-> NADP(+) + 5,6-dihydrouracil  (intracellular)
   KEGG R00978

8. 5,6-Dihydrouracil amidohydrolase (MNXR1580_i), EC 3.5.2.2
   H2O + 5,6-dihydrouracil <-> H(+) + N-carbamoyl-beta-alaninate  (intracellular)
   Genes: MetaCyc_GH8H_1051_MONOMER
   KEGG R02269

9. N-Carbamoyl-beta-alanine amidohydrolase (MNXR5290_i), EC 3.5.1.6
   2 H(+) + H2O + N-carbamoyl-beta-alaninate <-> CO(2) + beta-alanine zwitterion + NH4(+)  (intracellular)
   KEGG R00905

10. (R)-Pantoate:beta-alanine ligase (AMP-forming) (MNXR4088_i), EC 6.3.2.1
   H(+) + diphosphate(3-) + AMP + (R)-pantothenate <-> beta-alanine zwitterion + ATP + (R)-pantoate  (intracellular)
   Genes: panC [Athe_1980] or MetaCyc_GH8H_2021_MONOMER
   KEGG R02473

11. L-aspartate 1-carboxy-lyase (beta-alanine-forming) (MNXR855_i), EC 4.1.1.11, 4.1.1.15
   H(+) + L-aspartate(1-) <-> CO(2) + beta-alanine zwitterion  (intracellular)
   Genes: panD [Athe_1979] or MetaCyc_GH8H_2020_MONOMER
   KEGG R00489

12. Pantothenate amidohydrolase (MNXR6078_i), EC 3.5.1.22
   H2O + (R)-pantothenate <-> beta-alanine zwitterion + (R)-pantoate  (intracellular)
   Genes: panC [Athe_1980]
   KEGG R02474

13. N-[(R)-4'-Phosphopantothenoyl]-L-cysteine carboxy-lyase (MNXR4382_i), EC 4.1.1.36
   H(+) + N-[(R)-4-phosphonatopantothenoyl]-L-cysteinate <-> CO(2) + D-pantetheine 4'-phosphate  (intracellular)
   Genes: coaBC [Athe_1037] or MetaCyc_GH8H_1056_MONOMER
   KEGG R03269

14. ATP:pantothenate 4'-phosphotransferase (MNXR5843_i), EC 2.7.1.33, 2.7.1.34
   H(+) + D-pantetheine 4'-phosphate + ADP <-> pantetheine + ATP  (intracellular)
   Genes: ATHE_RS02695 [Athe_0544]
   KEGG R02971

15. ATP:pantetheine-4'-phosphate adenylyltransferase (MNXR4514_i), EC 2.7.7.3
   H(+) + ATP + D-pantetheine 4'-phosphate <-> diphosphate(3-) + 3'-dephospho-CoA(2-)  (intracellular)
   Genes: coaD [Athe_1227] or MetaCyc_GH8H_1246_MONOMER
   KEGG R03035

16. ATP:dephospho-CoA 3'-phosphotransferase (MNXR1772_i), EC 2.7.1.24
   H(+) + CoA + ADP <-> ATP + 3'-dephospho-CoA(2-)  (intracellular)
   Genes: coaE [Athe_1440] or MetaCyc_GH8H_1459_MONOMER
   KEGG R00130

17. Dephospho-CoA nucleotidohydrolase (MNXR1773_i), EC 3.6.1.9
   H2O + 3'-dephospho-CoA(2-) <-> 2 H(+) + AMP + D-pantetheine 4'-phosphate  (intracellular)
   Genes: coaD [Athe_1227]
   KEGG R03036

18. [Acyl-carrier-protein] 4'-pantetheine-phosphohydrolase (MNXR35616_i), EC 3.1.4.14
   H2O + holo-[acyl-carrier protein] <-> apo-[acyl-carrier protein] + D-pantetheine 4'-phosphate  (intracellular)
   KEGG R01623

19. CoA:apo-[acyl-carrier-protein] pantetheinephosphotransferase (MNXR35618_i), EC 2.7.8.-, 2.7.8.7
   CoA + apo-[acyl-carrier protein] <-> adenosine 3',5'-bisphosphate + holo-[acyl-carrier protein]  (intracellular)
   Genes: acpS [Athe_1906] or MetaCyc_GH8H_1944_MONOMER
   KEGG R01625

20. (R)-4'-Phosphopantothenate:L-cysteine ligase (MNXR4401_i), EC 6.3.2.5
   H(+) + diphosphate(3-) + AMP + N-[(R)-4-phosphonatopantothenoyl]-L-cysteinate <-> ATP + (R)-4'-phosphopantothenate + L-cysteine zwitterion  (intracellular)
   Genes: coaBC [Athe_1037]
   KEGG R04230

21. (R)-4'-Phosphopantothenate:L-cysteine ligase (MNXR4400_i), EC 6.3.2.5
   (R)-4'-phosphopantothenate + L-cysteine zwitterion + CTP(3-) <-> H(+) + diphosphate(3-) + CMP + N-[(R)-4-phosphonatopantothenoyl]-L-cysteinate  (intracellular)
   Genes: coaBC [Athe_1037] or MetaCyc_GH8H_1056_MONOMER
   KEGG R04231

22. ATP:pantothenate 4'-phosphotransferase (MNXR15661_i), EC 2.7.1.33
   H(+) + N-[(R)-4-phosphonatopantothenoyl]-L-cysteinate + ADP <-> ATP + N-[(R)-pantothenoyl]-L-cysteinate  (intracellular)
   Genes: ATHE_RS02695 [Athe_0544]
   KEGG R04391

23. ATP:pantothenate 4'-phosphotransferase (MNXR4362_i), EC 2.7.1.33
   H(+) + (R)-4'-phosphopantothenate + ADP <-> ATP + (R)-pantothenate  (intracellular)
   Genes: ATHE_RS02695 [Athe_0544] or MetaCyc_GH8H_555_MONOMER
   KEGG R03018

Genes: ilvE, MetaCyc_GH8H_675_MONOMER, ilvD, MetaCyc_GH8H_676_MONOMER, ilvB, ilvN, MetaCyc_GH8H_512_MONOMER, MetaCyc_GH8H_677_MONOMER, MetaCyc_GH8H_511_MONOMER, panC, MetaCyc_GH8H_2021_MONOMER, panD, MetaCyc_GH8H_2020_MONOMER, coaE, MetaCyc_GH8H_1459_MONOMER, acpS, MetaCyc_GH8H_1944_MONOMER, ATHE_RS02695, coaBC, MetaCyc_GH8H_1056_MONOMER, MetaCyc_GH8H_555_MONOMER, panB, MetaCyc_GH8H_2022_MONOMER, ilvC, MetaCyc_GH8H_513_MONOMER, coaD, MetaCyc_GH8H_1246_MONOMER, MetaCyc_GH8H_1051_MONOMER